Biosynthesis of secondary metabolites - Pseudodesulfovibrio mercurii (part 1 of 2)
KEGG pathway ddn01110
Organism: Pseudodesulfovibrio mercurii (Prokaryotes > Bacteria > Thermodesulfobacteriota > Pseudodesulfovibrio)
Projected from a reference pathway through KEGG orthologs, so not all of it need apply to this organism.
Only part of this genome's gene assignments is listed here.
Class: Pathway map

Valine/isoleucine biosynthesis, pyruvate => valine / 2-oxobutanoate => isoleucine (module M00019, complete in this genome):
(1) Pyruvate <=> (S)-2-Acetolactate. (S)-2-Acetolactate + CO2 <=> 2 Pyruvate (R00226, EC 2.2.1.6). Catalysed by acetolactate synthase I/II/III large subunit: DND132_0315, DND132_0400, DND132_3247; acetolactate synthase I/III small subunit: DND132_0316, DND132_0401, DND132_2123.
(2) (S)-2-Acetolactate <=> 3-Hydroxy-3-methyl-2-oxobutanoic acid (R05071, EC 1.1.1.86). Catalysed by ketol-acid reductoisomerase: DND132_0317, DND132_1269.
(3) 3-Hydroxy-3-methyl-2-oxobutanoic acid <=> (R)-2,3-Dihydroxy-3-methylbutanoate. (R)-2,3-Dihydroxy-3-methylbutanoate + NADP+ <=> 3-Hydroxy-3-methyl-2-oxobutanoic acid + NADPH + H+ (R04440, EC 1.1.1.86). Catalysed by ketol-acid reductoisomerase: DND132_0317, DND132_1269.
  Alternative to steps 2-3: (S)-2-Acetolactate => (R)-2,3-Dihydroxy-3-methylbutanoate. (R)-2,3-Dihydroxy-3-methylbutanoate + NADP+ <=> (S)-2-Acetolactate + NADPH + H+ (R04439, EC 1.1.1.86). Catalysed by ketol-acid reductoisomerase: DND132_0317, DND132_1269.
(4) (R)-2,3-Dihydroxy-3-methylbutanoate <=> 3-Methyl-2-oxobutanoic acid. (R)-2,3-Dihydroxy-3-methylbutanoate <=> 3-Methyl-2-oxobutanoic acid + H2O (R04441, EC 4.2.1.9). Catalysed by dihydroxy-acid dehydratase: DND132_1731.
(5) 3-Methyl-2-oxobutanoic acid <=> L-Valine. L-Valine + 2-Oxoglutarate <=> 3-Methyl-2-oxobutanoic acid + L-Glutamate (R01214, EC 2.6.1.42). Catalysed by branched-chain amino acid aminotransferase: DND132_0580, DND132_0714.
(6) New starting compound: 2-Oxobutanoate <=> (S)-2-Aceto-2-hydroxybutanoate. Pyruvate + 2-Oxobutanoate <=> (S)-2-Aceto-2-hydroxybutanoate + CO2 (R08648, EC 2.2.1.6). Catalysed by acetolactate synthase I/II/III large subunit: DND132_0315, DND132_0400, DND132_3247; acetolactate synthase I/III small subunit: DND132_0316, DND132_0401, DND132_2123.
(7) (S)-2-Aceto-2-hydroxybutanoate <=> (R)-3-Hydroxy-3-methyl-2-oxopentanoate (R05069, EC 1.1.1.86). Catalysed by ketol-acid reductoisomerase: DND132_0317, DND132_1269.
(8) (R)-3-Hydroxy-3-methyl-2-oxopentanoate <=> (R)-2,3-Dihydroxy-3-methylpentanoate. (R)-2,3-Dihydroxy-3-methylpentanoate + NADP+ <=> (R)-3-Hydroxy-3-methyl-2-oxopentanoate + NADPH + H+ (R05068, EC 1.1.1.86). Catalysed by ketol-acid reductoisomerase: DND132_0317, DND132_1269.
(9) (R)-2,3-Dihydroxy-3-methylpentanoate <=> (S)-3-Methyl-2-oxopentanoic acid. (R)-2,3-Dihydroxy-3-methylpentanoate <=> (S)-3-Methyl-2-oxopentanoic acid + H2O (R05070, EC 4.2.1.9). Catalysed by dihydroxy-acid dehydratase: DND132_1731.
(10) (S)-3-Methyl-2-oxopentanoic acid <=> L-Isoleucine. L-Isoleucine + 2-Oxoglutarate <=> (S)-3-Methyl-2-oxopentanoic acid + L-Glutamate (R02199, EC 2.6.1.42). Catalysed by branched-chain amino acid aminotransferase: DND132_0580, DND132_0714.

C5 isoprenoid biosynthesis, non-mevalonate pathway (module M00096, complete in this genome):
(1) D-Glyceraldehyde 3-phosphate + Pyruvate <=> 1-Deoxy-D-xylulose 5-phosphate. Pyruvate + D-Glyceraldehyde 3-phosphate <=> 1-Deoxy-D-xylulose 5-phosphate + CO2 (R05636, EC 2.2.1.7). Catalysed by 1-deoxy-D-xylulose-5-phosphate synthase: DND132_3010.
(2) 1-Deoxy-D-xylulose 5-phosphate <=> 2-C-Methyl-D-erythritol 4-phosphate. 2-C-Methyl-D-erythritol 4-phosphate + NADP+ <=> 1-Deoxy-D-xylulose 5-phosphate + NADPH + H+ (R05688, EC 1.1.1.267). Catalysed by 1-deoxy-D-xylulose-5-phosphate reductoisomerase: DND132_0006.
(3) 2-C-Methyl-D-erythritol 4-phosphate <=> 4-(Cytidine 5'-diphospho)-2-C-methyl-D-erythritol. 2-C-Methyl-D-erythritol 4-phosphate + CTP <=> 4-(Cytidine 5'-diphospho)-2-C-methyl-D-erythritol + Diphosphate (R05633, EC 2.7.7.60). Catalysed by 2-C-methyl-D-erythritol 4-phosphate cytidylyltransferase / 2-C-methyl-D-erythritol 2,4-cyclodiphosphate synthase: DND132_2743.
(4) 4-(Cytidine 5'-diphospho)-2-C-methyl-D-erythritol <=> 2-Phospho-4-(cytidine 5'-diphospho)-2-C-methyl-D-erythritol. 4-(Cytidine 5'-diphospho)-2-C-methyl-D-erythritol + ATP <=> 2-Phospho-4-(cytidine 5'-diphospho)-2-C-methyl-D-erythritol + ADP (R05634, EC 2.7.1.148). Catalysed by 4-diphosphocytidyl-2-C-methyl-D-erythritol kinase: DND132_3179.
(5) 2-Phospho-4-(cytidine 5'-diphospho)-2-C-methyl-D-erythritol <=> 2-C-Methyl-D-erythritol 2,4-cyclodiphosphate. 2-Phospho-4-(cytidine 5'-diphospho)-2-C-methyl-D-erythritol <=> 2-C-Methyl-D-erythritol 2,4-cyclodiphosphate + CMP (R05637, EC 4.6.1.12). Catalysed by 2-C-methyl-D-erythritol 4-phosphate cytidylyltransferase / 2-C-methyl-D-erythritol 2,4-cyclodiphosphate synthase: DND132_2743.
(6) 2-C-Methyl-D-erythritol 2,4-cyclodiphosphate <=> 1-Hydroxy-2-methyl-2-butenyl 4-diphosphate. 2-C-Methyl-D-erythritol 2,4-cyclodiphosphate + 2 Reduced ferredoxin <=> 1-Hydroxy-2-methyl-2-butenyl 4-diphosphate + H2O + 2 Oxidized ferredoxin (R08689, EC 1.17.7.1). Catalysed by (E)-4-hydroxy-3-methylbut-2-enyl-diphosphate synthase: DND132_3002. Alternatively: 1-Hydroxy-2-methyl-2-butenyl 4-diphosphate + H2O + Oxidized flavodoxin <=> 2-C-Methyl-D-erythritol 2,4-cyclodiphosphate + Reduced flavodoxin (R10859, EC 1.17.7.3). Catalysed by (E)-4-hydroxy-3-methylbut-2-enyl-diphosphate synthase: DND132_3002.
(7) 1-Hydroxy-2-methyl-2-butenyl 4-diphosphate <=> Isopentenyl diphosphate. 1-Hydroxy-2-methyl-2-butenyl 4-diphosphate + 2 Reduced ferredoxin + 2 H+ <=> Isopentenyl diphosphate + 2 Oxidized ferredoxin + H2O (R05884, EC 1.17.7.4). Catalysed by 4-hydroxy-3-methylbut-2-en-1-yl diphosphate reductase: DND132_3022.
(8) Isopentenyl diphosphate <=> Dimethylallyl diphosphate (R01123, EC 5.3.3.2). Catalysed by isopentenyl-diphosphate Delta-isomerase: DND132_0446.

Lysine biosynthesis, DAP aminotransferase pathway, aspartate => lysine (module M00527, complete in this genome):
(1) L-Aspartate <=> 4-Phospho-L-aspartate. ATP + L-Aspartate <=> ADP + 4-Phospho-L-aspartate (R00480, EC 2.7.2.4). Catalysed by aspartate kinase: DND132_0353.
(2) 4-Phospho-L-aspartate <=> L-Aspartate 4-semialdehyde. L-Aspartate 4-semialdehyde + Orthophosphate + NADP+ <=> 4-Phospho-L-aspartate + NADPH + H+ (R02291, EC 1.2.1.11). Catalysed by aspartate-semialdehyde dehydrogenase: DND132_0715.
(3) L-Aspartate 4-semialdehyde <=> (2S,4S)-4-Hydroxy-2,3,4,5-tetrahydrodipicolinate. L-Aspartate 4-semialdehyde + Pyruvate <=> (2S,4S)-4-Hydroxy-2,3,4,5-tetrahydrodipicolinate + H2O (R10147, EC 4.3.3.7). Catalysed by 4-hydroxy-tetrahydrodipicolinate synthase: DND132_0527.
(4) (2S,4S)-4-Hydroxy-2,3,4,5-tetrahydrodipicolinate <=> 2,3,4,5-Tetrahydrodipicolinate. 2,3,4,5-Tetrahydrodipicolinate + NAD+ + H2O <=> (2S,4S)-4-Hydroxy-2,3,4,5-tetrahydrodipicolinate + NADH + H+ (R04198, EC 1.17.1.8). Catalysed by 4-hydroxy-tetrahydrodipicolinate reductase: DND132_0283. Alternatively: 2,3,4,5-Tetrahydrodipicolinate + NADP+ + H2O <=> (2S,4S)-4-Hydroxy-2,3,4,5-tetrahydrodipicolinate + NADPH + H+ (R04199, EC 1.17.1.8). Catalysed by 4-hydroxy-tetrahydrodipicolinate reductase: DND132_0283.
(5) 2,3,4,5-Tetrahydrodipicolinate <=> LL-2,6-Diaminoheptanedioate. LL-2,6-Diaminoheptanedioate + 2-Oxoglutarate <=> 2,3,4,5-Tetrahydrodipicolinate + L-Glutamate + H2O (R07613, EC 2.6.1.83). Catalysed by LL-diaminopimelate aminotransferase: DND132_0460.
(6) LL-2,6-Diaminoheptanedioate <=> meso-2,6-Diaminoheptanedioate (R02735, EC 5.1.1.7). Catalysed by diaminopimelate epimerase: DND132_1898.
(7) meso-2,6-Diaminoheptanedioate <=> L-Lysine. meso-2,6-Diaminoheptanedioate <=> L-Lysine + CO2 (R00451, EC 4.1.1.20). Catalysed by diaminopimelate decarboxylase: DND132_0468.

Tryptophan biosynthesis, chorismate => tryptophan (module M00023, complete in this genome):
(1) Chorismate <=> Anthranilate. Chorismate + Ammonia <=> Anthranilate + Pyruvate + H2O (R00985, EC 4.1.3.27). Catalysed by anthranilate synthase component I: DND132_3198; anthranilate synthase component II: DND132_3197. Alternatively: Chorismate + L-Glutamine <=> Anthranilate + Pyruvate + L-Glutamate (R00986, EC 4.1.3.27). Catalysed by anthranilate synthase component I: DND132_3198; anthranilate synthase component II: DND132_3197.
(2) Anthranilate <=> N-(5-Phospho-D-ribosyl)anthranilate. N-(5-Phospho-D-ribosyl)anthranilate + Diphosphate <=> Anthranilate + 5-Phospho-alpha-D-ribose 1-diphosphate (R01073, EC 2.4.2.18). Catalysed by anthranilate phosphoribosyltransferase: DND132_3196.
(3) N-(5-Phospho-D-ribosyl)anthranilate <=> 1-(2-Carboxyphenylamino)-1-deoxy-D-ribulose 5-phosphate (R03509, EC 5.3.1.24). Catalysed by phosphoribosylanthranilate isomerase: DND132_3194.
(4) 1-(2-Carboxyphenylamino)-1-deoxy-D-ribulose 5-phosphate <=> Indoleglycerol phosphate. 1-(2-Carboxyphenylamino)-1-deoxy-D-ribulose 5-phosphate <=> Indoleglycerol phosphate + CO2 + H2O (R03508, EC 4.1.1.48). Catalysed by indole-3-glycerol phosphate synthase: DND132_3195.
(5) Indoleglycerol phosphate <=> L-Tryptophan. L-Serine + Indoleglycerol phosphate <=> L-Tryptophan + D-Glyceraldehyde 3-phosphate + H2O (R02722, EC 4.2.1.20). Catalysed by tryptophan synthase alpha chain: DND132_3192; tryptophan synthase beta chain: DND132_3193; tryptophan synthase beta chain: DND132_3251.

Leucine biosynthesis, 2-oxoisovalerate => 2-oxoisocaproate (module M00432, complete in this genome):
(1) 3-Methyl-2-oxobutanoic acid + Acetyl-CoA <=> alpha-Isopropylmalate. alpha-Isopropylmalate + CoA <=> Acetyl-CoA + 3-Methyl-2-oxobutanoic acid + H2O (R01213, EC 2.3.3.13). Catalysed by 2-isopropylmalate synthase: DND132_0352, DND132_0725.
(2) alpha-Isopropylmalate <=> (2R,3S)-3-Isopropylmalate. alpha-Isopropylmalate <=> 2-Isopropylmaleate + H2O (R03968, EC 4.2.1.33). Catalysed by 3-isopropylmalate/(R)-2-methylmalate dehydratase large subunit: DND132_0724; 3-isopropylmalate/(R)-2-methylmalate dehydratase small subunit: DND132_0723. Then: (2R,3S)-3-Isopropylmalate <=> 2-Isopropylmaleate + H2O (R04001, EC 4.2.1.33). Catalysed by 3-isopropylmalate/(R)-2-methylmalate dehydratase large subunit: DND132_0724; 3-isopropylmalate/(R)-2-methylmalate dehydratase small subunit: DND132_0723.
(3) (2R,3S)-3-Isopropylmalate => 4-Methyl-2-oxopentanoate. (2R,3S)-3-Isopropylmalate + NAD+ <=> (2S)-2-Isopropyl-3-oxosuccinate + NADH + H+ (R04426, EC 1.1.1.85). Catalysed by 3-isopropylmalate dehydrogenase: DND132_0722. Then: 4-Methyl-2-oxopentanoate + CO2 <=> (2S)-2-Isopropyl-3-oxosuccinate (R01652). Non-enzymatic.

dTDP-L-Rha biosynthesis, Glc-1P => dTDP-L-Rha (module M00793, complete in this genome):
(1) D-Glucose 1-phosphate <=> dTDP-glucose. dTTP + D-Glucose 1-phosphate <=> Diphosphate + dTDP-glucose (R02328, EC 2.7.7.24). Catalysed by glucose-1-phosphate thymidylyltransferase: DND132_0744.
(2) dTDP-glucose <=> dTDP-4-oxo-6-deoxy-D-glucose. dTDP-glucose <=> dTDP-4-oxo-6-deoxy-D-glucose + H2O (R06513, EC 4.2.1.46). Catalysed by dTDP-glucose 4,6-dehydratase: DND132_0710.
(3) dTDP-4-oxo-6-deoxy-D-glucose <=> dTDP-4-dehydro-beta-L-rhamnose (R06514, EC 5.1.3.13). Catalysed by dTDP-4-dehydrorhamnose 3,5-epimerase: DND132_0111.
(4) dTDP-4-dehydro-beta-L-rhamnose <=> dTDP-L-rhamnose. dTDP-L-rhamnose + NADP+ <=> dTDP-4-dehydro-beta-L-rhamnose + NADPH + H+ (R02777, EC 1.1.1.133). Catalysed by dTDP-4-dehydrorhamnose reductase: DND132_0711.

C10-C20 isoprenoid biosynthesis, bacteria (module M00364, complete in this genome):
(1) Dimethylallyl diphosphate + Isopentenyl diphosphate <=> Geranyl diphosphate. Dimethylallyl diphosphate + Isopentenyl diphosphate <=> Diphosphate + Geranyl diphosphate (R01658, EC 2.5.1.1). Catalysed by geranylgeranyl diphosphate synthase, type II: DND132_3009.
(2) Geranyl diphosphate + Isopentenyl diphosphate <=> trans,trans-Farnesyl diphosphate. Geranyl diphosphate + Isopentenyl diphosphate <=> Diphosphate + trans,trans-Farnesyl diphosphate (R02003, EC 2.5.1.10). Catalysed by geranylgeranyl diphosphate synthase, type II: DND132_3009.
(3) trans,trans-Farnesyl diphosphate + Isopentenyl diphosphate <=> Geranylgeranyl diphosphate. trans,trans-Farnesyl diphosphate + Isopentenyl diphosphate <=> Diphosphate + Geranylgeranyl diphosphate (R02061, EC 2.5.1.29). Catalysed by geranylgeranyl diphosphate synthase, type II: DND132_3009.

Cysteine biosynthesis, serine => cysteine (module M00021, complete in this genome):
(1) L-Serine <=> O-Acetyl-L-serine. L-Serine + Acetyl-CoA <=> O-Acetyl-L-serine + CoA (R00586, EC 2.3.1.30). Catalysed by serine O-acetyltransferase: DND132_0390.
(2) O-Acetyl-L-serine + Hydrogen sulfide <=> L-Cysteine. O-Acetyl-L-serine + Hydrogen sulfide <=> L-Cysteine + Acetate (R00897, EC 2.5.1.47). Catalysed by cysteine synthase: DND132_0391, DND132_1351.

Heme biosynthesis, archaea, siroheme => heme (module M00847, complete in this genome):
(1) Siroheme <=> 12,18-Didecarboxysiroheme. Siroheme <=> 12,18-Didecarboxysiroheme + 2 CO2 (R12000, EC 4.1.1.111). Catalysed by siroheme decarboxylase: DND132_2674, DND132_3454.
(2) 12,18-Didecarboxysiroheme <=> Fe-coproporphyrin III. Reaction R12001.
(3) Fe-coproporphyrin III <=> Heme. Fe-coproporphyrin III + 2 S-Adenosyl-L-methionine <=> Heme + 2 CO2 + 2 5'-Deoxyadenosine + 2 L-Methionine (R12002, EC 1.3.98.6). Catalysed by AdoMet-dependent heme synthase: DND132_3455.

Riboflavin biosynthesis, plants and bacteria, GTP => riboflavin/FMN/FAD (module M00125, partly present):
(1) GTP <=> 2,5-Diamino-6-(5-phospho-D-ribosylamino)pyrimidin-4(3H)-one. GTP + 4 H2O <=> Formate + 2,5-Diamino-6-(5-phospho-D-ribosylamino)pyrimidin-4(3H)-one + 2 Orthophosphate (R00425, EC 3.5.4.25). Catalysed by 3,4-dihydroxy 2-butanone 4-phosphate synthase / GTP cyclohydrolase II: DND132_1684.
(2) 2,5-Diamino-6-(5-phospho-D-ribosylamino)pyrimidin-4(3H)-one <=> 5-Amino-6-(5'-phosphoribosylamino)uracil. 2,5-Diamino-6-(5-phospho-D-ribosylamino)pyrimidin-4(3H)-one + H2O <=> 5-Amino-6-(5'-phosphoribosylamino)uracil + Ammonia (R03459, EC 3.5.4.26). Catalysed by diaminohydroxyphosphoribosylaminopyrimidine deaminase / 5-amino-6-(5-phosphoribosylamino)uracil reductase: DND132_1677.
(3) 5-Amino-6-(5'-phosphoribosylamino)uracil <=> 5-Amino-6-(5'-phospho-D-ribitylamino)uracil. 5-Amino-6-(5'-phospho-D-ribitylamino)uracil + NADP+ <=> 5-Amino-6-(5'-phosphoribosylamino)uracil + NADPH + H+ (R03458, EC 1.1.1.193). Catalysed by diaminohydroxyphosphoribosylaminopyrimidine deaminase / 5-amino-6-(5-phosphoribosylamino)uracil reductase: DND132_1677.
(4) 5-Amino-6-(5'-phospho-D-ribitylamino)uracil <=> 5-Amino-6-(1-D-ribitylamino)uracil. Reaction R07280.
(5) New starting compound: D-Ribulose 5-phosphate <=> L-3,4-Dihydroxybutan-2-one 4-phosphate. D-Ribulose 5-phosphate <=> L-3,4-Dihydroxybutan-2-one 4-phosphate + Formate (R07281, EC 4.1.99.12). Catalysed by 3,4-dihydroxy 2-butanone 4-phosphate synthase: DND132_1733; 3,4-dihydroxy 2-butanone 4-phosphate synthase / GTP cyclohydrolase II: DND132_1684.
(6) 5-Amino-6-(1-D-ribitylamino)uracil + L-3,4-Dihydroxybutan-2-one 4-phosphate <=> 6,7-Dimethyl-8-(D-ribityl)lumazine. 5-Amino-6-(1-D-ribitylamino)uracil + L-3,4-Dihydroxybutan-2-one 4-phosphate <=> 6,7-Dimethyl-8-(D-ribityl)lumazine + 2 H2O + Orthophosphate (R04457, EC 2.5.1.78). Catalysed by 6,7-dimethyl-8-ribityllumazine synthase: DND132_1683.
(7) 6,7-Dimethyl-8-(D-ribityl)lumazine <=> Riboflavin. 2 6,7-Dimethyl-8-(D-ribityl)lumazine <=> Riboflavin + 5-Amino-6-(1-D-ribitylamino)uracil (R00066, EC 2.5.1.9). Catalysed by riboflavin synthase: DND132_1679.
(8) Riboflavin <=> FMN. ATP + Riboflavin <=> ADP + FMN (R00549, EC 2.7.1.26). Catalysed by riboflavin kinase / FMN adenylyltransferase: DND132_3172.
(9) FMN <=> FAD. ATP + FMN <=> Diphosphate + FAD (R00161, EC 2.7.7.2). Catalysed by riboflavin kinase / FMN adenylyltransferase: DND132_3172.

Histidine biosynthesis, PRPP => histidine (module M00026, partly present):
(1) 5-Phospho-alpha-D-ribose 1-diphosphate <=> 1-(5-Phospho-D-ribosyl)-ATP. 1-(5-Phospho-D-ribosyl)-ATP + Diphosphate <=> ATP + 5-Phospho-alpha-D-ribose 1-diphosphate (R01071, EC 2.4.2.17). Catalysed by ATP phosphoribosyltransferase: DND132_1994.
(2) 1-(5-Phospho-D-ribosyl)-ATP <=> Phosphoribosyl-AMP. Reaction R04035.
(3) Phosphoribosyl-AMP <=> 5-(5-Phospho-D-ribosylaminoformimino)-1-(5-phosphoribosyl)-imidazole-4-carboxamide. Phosphoribosyl-AMP + H2O <=> 5-(5-Phospho-D-ribosylaminoformimino)-1-(5-phosphoribosyl)-imidazole-4-carboxamide (R04037, EC 3.5.4.19). Catalysed by phosphoribosyl-AMP cyclohydrolase: DND132_1995.
(4) 5-(5-Phospho-D-ribosylaminoformimino)-1-(5-phosphoribosyl)-imidazole-4-carboxamide <=> N-(5'-Phospho-D-1'-ribulosylformimino)-5-amino-1-(5''-phospho-D-ribosyl)-4-imidazolecarboxamide (R04640, EC 5.3.1.16). Catalysed by phosphoribosylformimino-5-aminoimidazole carboxamide ribotide isomerase: DND132_3321.
(5) N-(5'-Phospho-D-1'-ribulosylformimino)-5-amino-1-(5''-phospho-D-ribosyl)-4-imidazolecarboxamide <=> D-erythro-1-(Imidazol-4-yl)glycerol 3-phosphate. N-(5'-Phospho-D-1'-ribulosylformimino)-5-amino-1-(5''-phospho-D-ribosyl)-4-imidazolecarboxamide + L-Glutamine <=> D-erythro-1-(Imidazol-4-yl)glycerol 3-phosphate + 1-(5'-Phosphoribosyl)-5-amino-4-imidazolecarboxamide + L-Glutamate (R04558, EC 4.3.2.10). Catalysed by imidazole glycerol-phosphate synthase subunit HisF: DND132_0650; imidazole glycerol-phosphate synthase subunit HisH: DND132_0649.
(6) D-erythro-1-(Imidazol-4-yl)glycerol 3-phosphate <=> 3-(Imidazol-4-yl)-2-oxopropyl phosphate. D-erythro-1-(Imidazol-4-yl)glycerol 3-phosphate <=> 3-(Imidazol-4-yl)-2-oxopropyl phosphate + H2O (R03457, EC 4.2.1.19). Catalysed by imidazoleglycerol-phosphate dehydratase: DND132_3319.
(7) 3-(Imidazol-4-yl)-2-oxopropyl phosphate <=> L-Histidinol phosphate. L-Histidinol phosphate + 2-Oxoglutarate <=> 3-(Imidazol-4-yl)-2-oxopropyl phosphate + L-Glutamate (R03243, EC 2.6.1.9). Catalysed by histidinol-phosphate aminotransferase: DND132_2658, DND132_3132.
(8) L-Histidinol phosphate <=> L-Histidinol. Reaction R03013.
(9) L-Histidinol <=> L-Histidinal. L-Histidinol + NAD+ <=> L-Histidinal + NADH + H+ (R03012, EC 1.1.1.23). Catalysed by histidinol dehydrogenase: DND132_0903.
(10) L-Histidinal <=> L-Histidine. L-Histidinal + H2O + NAD+ <=> L-Histidine + NADH + H+ (R01163, EC 1.1.1.23). Catalysed by histidinol dehydrogenase: DND132_0903.

Siroheme biosynthesis, glutamyl-tRNA => siroheme (module M00846, partly present):
(1) L-Glutamyl-tRNA(Glu) <=> (S)-4-Amino-5-oxopentanoate. L-Glutamyl-tRNA(Glu) + NADPH + H+ <=> (S)-4-Amino-5-oxopentanoate + tRNA(Glu) + NADP+ (R04109, EC 1.2.1.70). Catalysed by glutamyl-tRNA reductase: DND132_0475.
(2) (S)-4-Amino-5-oxopentanoate <=> 5-Aminolevulinate. 5-Aminolevulinate <=> (S)-4-Amino-5-oxopentanoate (R02272, EC 5.4.3.8). Catalysed by glutamate-1-semialdehyde 2,1-aminomutase: DND132_2675.
(3) 5-Aminolevulinate <=> Porphobilinogen. 2 5-Aminolevulinate <=> Porphobilinogen + 2 H2O (R00036, EC 4.2.1.24). Catalysed by porphobilinogen synthase: DND132_3456.
(4) Porphobilinogen <=> Hydroxymethylbilane. 4 Porphobilinogen + H2O <=> Hydroxymethylbilane + 4 Ammonia (R00084, EC 2.5.1.61). Catalysed by hydroxymethylbilane synthase: DND132_1695.
(5) Hydroxymethylbilane <=> Uroporphyrinogen III. Hydroxymethylbilane <=> Uroporphyrinogen III + H2O (R03165, EC 4.2.1.75). Catalysed by uroporphyrinogen III methyltransferase / synthase: DND132_2048.
(6) Uroporphyrinogen III <=> Precorrin 2. 2 S-Adenosyl-L-methionine + Uroporphyrinogen III <=> 2 S-Adenosyl-L-homocysteine + Precorrin 2 (R03194, EC 2.1.1.107). Catalysed by uroporphyrinogen III methyltransferase / synthase: DND132_2048.
(7) Precorrin 2 <=> Sirohydrochlorin. Precorrin 2 + NAD+ <=> Sirohydrochlorin + NADH + H+ (R03947, EC 1.3.1.76). Catalysed by precorrin-2 dehydrogenase: DND132_0473.
(8) Sirohydrochlorin <=> Siroheme. Reaction R02864.

Threonine biosynthesis, aspartate => homoserine => threonine (module M00018, partly present):
(1) L-Aspartate <=> 4-Phospho-L-aspartate. Reaction R00480 (DND132_0353), as in step 1 of module M00527.
(2) 4-Phospho-L-aspartate <=> L-Aspartate 4-semialdehyde. Reaction R02291 (DND132_0715), as in step 2 of module M00527.
(3) L-Aspartate 4-semialdehyde <=> L-Homoserine. L-Homoserine + NAD+ <=> L-Aspartate 4-semialdehyde + NADH + H+ (R01773, EC 1.1.1.3). Catalysed by homoserine dehydrogenase: DND132_0582. Alternatively: L-Homoserine + NADP+ <=> L-Aspartate 4-semialdehyde + NADPH + H+ (R01775, EC 1.1.1.3). Catalysed by homoserine dehydrogenase: DND132_0582.
(4) L-Homoserine <=> O-Phospho-L-homoserine. Reaction R01771.
(5) O-Phospho-L-homoserine <=> L-Threonine. O-Phospho-L-homoserine + H2O <=> L-Threonine + Orthophosphate (R01466, EC 4.2.3.1). Catalysed by threonine synthase: DND132_0913, DND132_1124, DND132_1350.

Ornithine-ammonia cycle (module M00978, partly present):
(1) Ammonia <=> L-Glutamine. ATP + L-Glutamate + Ammonia <=> ADP + Orthophosphate + L-Glutamine (R00253, EC 6.3.1.2). Catalysed by glutamine synthetase: DND132_0095, DND132_2315, DND132_2909.
(2) L-Glutamine <=> Carbamoyl phosphate. 2 ATP + L-Glutamine + HCO3- + H2O <=> 2 ADP + Orthophosphate + L-Glutamate + Carbamoyl phosphate (R00575, EC 6.3.5.5). Catalysed by carbamoyl-phosphate synthase large subunit: DND132_0936, DND132_2441; carbamoyl-phosphate synthase small subunit: DND132_3376.
(3) Carbamoyl phosphate <=> L-Citrulline. Carbamoyl phosphate + L-Ornithine <=> Orthophosphate + L-Citrulline (R01398, EC 2.1.3.3). Catalysed by ornithine carbamoyltransferase: DND132_0882.
(4) L-Citrulline <=> N-(L-Arginino)succinate. ATP + L-Citrulline + L-Aspartate <=> AMP + Diphosphate + N-(L-Arginino)succinate (R01954, EC 6.3.4.5). Catalysed by argininosuccinate synthase: DND132_0881.
(5) N-(L-Arginino)succinate <=> L-Arginine. N-(L-Arginino)succinate <=> Fumarate + L-Arginine (R01086, EC 4.3.2.1). Catalysed by argininosuccinate lyase: DND132_0880.
(6) L-Arginine <=> CO2 + Ammonia. Reaction R13308.

Shikimate pathway, phosphoenolpyruvate + erythrose-4P => chorismate (module M00022, partly present):
(1) Phosphoenolpyruvate + D-Erythrose 4-phosphate <=> 2-Dehydro-3-deoxy-D-arabino-heptonate 7-phosphate. Reaction R01826.
(2) 2-Dehydro-3-deoxy-D-arabino-heptonate 7-phosphate <=> 3-Dehydroquinate. Reaction R03083.
(3) 3-Dehydroquinate <=> 3-Dehydroshikimate. 3-Dehydroquinate <=> 3-Dehydroshikimate + H2O (R03084, EC 4.2.1.10). Catalysed by 3-dehydroquinate dehydratase II: DND132_0435.
(4) 3-Dehydroshikimate <=> Shikimate. Reaction R02413.
(5) Shikimate <=> Shikimate 3-phosphate. ATP + Shikimate <=> ADP + Shikimate 3-phosphate (R02412, EC 2.7.1.71). Catalysed by shikimate kinase: DND132_0827, DND132_1701.
(6) Shikimate 3-phosphate <=> 5-O-(1-Carboxyvinyl)-3-phosphoshikimate. Phosphoenolpyruvate + Shikimate 3-phosphate <=> Orthophosphate + 5-O-(1-Carboxyvinyl)-3-phosphoshikimate (R03460, EC 2.5.1.19). Catalysed by 3-phosphoshikimate 1-carboxyvinyltransferase: DND132_2637, DND132_3200.
(7) 5-O-(1-Carboxyvinyl)-3-phosphoshikimate <=> Chorismate. 5-O-(1-Carboxyvinyl)-3-phosphoshikimate <=> Chorismate + Orthophosphate (R01714, EC 4.2.3.5). Catalysed by chorismate synthase: DND132_0824.

Glyoxylate cycle (module M00012, partly present):
(1) Acetyl-CoA + Oxaloacetate <=> Citrate. Citrate + CoA <=> Acetyl-CoA + H2O + Oxaloacetate (R00351, EC 2.3.3.1). Catalysed by citrate synthase: DND132_1157.
(2) Citrate <=> cis-Aconitate. Citrate <=> cis-Aconitate + H2O (R01325, EC 4.2.1.3). Catalysed by aconitate hydratase: DND132_2635.
(3) cis-Aconitate <=> Isocitrate. Isocitrate <=> cis-Aconitate + H2O (R01900, EC 4.2.1.3). Catalysed by aconitate hydratase: DND132_2635.
(4) Isocitrate <=> Glyoxylate. Reaction R00479.
(5) Acetyl-CoA + Glyoxylate <=> (S)-Malate. (S)-Malate + CoA <=> Acetyl-CoA + H2O + Glyoxylate (R00472, EC 2.3.3.9). Catalysed by malate synthase: DND132_0161.
(6) (S)-Malate <=> Oxaloacetate. Reaction R00342.

Pantothenate biosynthesis, valine/L-aspartate => pantothenate (module M00119, partly present):
(1) L-Valine <=> 3-Methyl-2-oxobutanoic acid. Reaction R01214 (DND132_0580, DND132_0714), as in step 5 of module M00019.
(2) 3-Methyl-2-oxobutanoic acid <=> 2-Dehydropantoate. 5,10-Methylenetetrahydrofolate + 3-Methyl-2-oxobutanoic acid + H2O <=> Tetrahydrofolate + 2-Dehydropantoate (R01226, EC 2.1.2.11). Catalysed by 3-methyl-2-oxobutanoate hydroxymethyltransferase: DND132_1793.
(3) 2-Dehydropantoate <=> (R)-Pantoate. Reaction R02472.
(4) New starting compound: L-Aspartate <=> beta-Alanine. L-Aspartate <=> beta-Alanine + CO2 (R00489, EC 4.1.1.11). Catalysed by aspartate 1-decarboxylase: DND132_3208.
(5) (R)-Pantoate + beta-Alanine <=> Pantothenate. ATP + (R)-Pantoate + beta-Alanine <=> AMP + Diphosphate + Pantothenate (R02473, EC 6.3.2.1). Catalysed by pantoate--beta-alanine ligase: DND132_3209.

Further reactions:
  trans-Anhydromevalonate 5-phosphate <=> Isopentenyl phosphate. trans-Anhydromevalonate 5-phosphate <=> Isopentenyl phosphate + CO2 (R12895, EC 4.1.1.126). Catalysed by flavin prenyltransferase: DND132_0898, DND132_2398.
  L-Glutamate <=> L-Glutamyl-tRNA(Glu). tRNA(Glu) + L-Glutamate + ATP <=> L-Glutamyl-tRNA(Glu) + Diphosphate + AMP (R05578, EC 6.1.1.17). Catalysed by glutamyl-tRNA synthetase: DND132_1663.
  Glycolate + Oxygen <=> Glyoxylate + Hydrogen peroxide (R00475, EC 1.1.3.15). Catalysed by glycolate dehydrogenase FAD-linked subunit: DND132_0994, DND132_1780; glycolate dehydrogenase iron-sulfur subunit: DND132_0995, DND132_1779.
  Hydrogen peroxide <=> Oxygen. 2 Hydrogen peroxide <=> Oxygen + 2 H2O (R00009, EC 1.11.1.6). Catalysed by catalase: DND132_1899.
  Glycine <=> L-Serine. 5,10-Methylenetetrahydrofolate + Glycine + H2O <=> Tetrahydrofolate + L-Serine (R00945, EC 2.1.2.1). Catalysed by glycine hydroxymethyltransferase: DND132_1653.
  Hydroxypyruvate <=> D-Glycerate. D-Glycerate + NAD+ <=> Hydroxypyruvate + NADH + H+ (R01388, EC 1.1.1.26). Catalysed by glyoxylate reductase: DND132_2989.
  Glycine <=> Ammonia. Glycine + Tetrahydrofolate + NAD+ <=> 5,10-Methylenetetrahydrofolate + Ammonia + CO2 + NADH + H+ (R01221, EC 1.4.1.27). Catalysed by glycine cleavage system P protein (glycine dehydrogenase) subunit 1: DND132_0029; glycine cleavage system P protein (glycine dehydrogenase) subunit 2: DND132_0028; dihydrolipoyl dehydrogenase: DND132_0027; glycine cleavage system T protein (aminomethyltransferase): DND132_0442; glycine cleavage system H protein: DND132_0030.
  Demethylmenaquinol <=> Menaquinol. Demethylmenaquinol + S-Adenosyl-L-methionine <=> Menaquinol + S-Adenosyl-L-homocysteine (R09736, EC 2.1.1.163). Catalysed by demethylmenaquinone methyltransferase / 2-methoxy-6-polyprenyl-1,4-benzoquinol methylase: DND132_1767.
  4-Hydroxybenzoate + all-trans-Polyprenyl diphosphate <=> 4-Hydroxy-3-polyprenylbenzoate. all-trans-Polyprenyl diphosphate + 4-Hydroxybenzoate <=> 4-Hydroxy-3-polyprenylbenzoate + Diphosphate (R05000, EC 2.5.1.39). Catalysed by 4-hydroxybenzoate polyprenyltransferase: DND132_2496.
  4-Hydroxy-3-polyprenylbenzoate <=> 2-Polyprenylphenol. 2-Polyprenylphenol + CO2 <=> 4-Hydroxy-3-polyprenylbenzoate (R04985, EC 4.1.1.98). Catalysed by 4-hydroxy-3-polyprenylbenzoate decarboxylase: DND132_0895; flavin prenyltransferase: DND132_0898, DND132_2398.
  2-Methoxy-6-all-trans-polyprenyl-1,4-benzoquinol <=> 5-Methoxy-2-methyl-3-(all-trans-polyprenyl)benzene-1,4-diol. S-Adenosyl-L-methionine + 2-Methoxy-6-all-trans-polyprenyl-1,4-benzoquinol <=> S-Adenosyl-L-homocysteine + 5-Methoxy-2-methyl-3-(all-trans-polyprenyl)benzene-1,4-diol (R09737, EC 2.1.1.201). Catalysed by demethylmenaquinone methyltransferase / 2-methoxy-6-polyprenyl-1,4-benzoquinol methylase: DND132_1767.
  D-Fructose 6-phosphate <=> D-Mannose 6-phosphate. D-Mannose 6-phosphate <=> D-Fructose 6-phosphate (R00772, EC 5.3.1.8). Catalysed by mannose-1-phosphate guanylyltransferase / mannose-6-phosphate isomerase: DND132_0112.
  D-Mannose 6-phosphate <=> D-Mannose 1-phosphate (R01818, EC 5.4.2.8). Catalysed by phosphomannomutase / phosphoglucomutase: DND132_1316.
  D-Mannose 1-phosphate <=> GDP-mannose. GTP + D-Mannose 1-phosphate <=> Diphosphate + GDP-mannose (R00885, EC 2.7.7.13). Catalysed by mannose-1-phosphate guanylyltransferase / mannose-6-phosphate isomerase: DND132_0112.
  Indoleglycerol phosphate <=> Indole. Indoleglycerol phosphate <=> Indole + D-Glyceraldehyde 3-phosphate (R02340, EC 4.2.1.20). Catalysed by tryptophan synthase alpha chain: DND132_3192; tryptophan synthase beta chain: DND132_3193; tryptophan synthase beta chain: DND132_3251.
  L-Methionine <=> S-Adenosyl-L-methionine. Orthophosphate + Diphosphate + S-Adenosyl-L-methionine <=> ATP + L-Methionine + H2O (R00177, EC 2.5.1.6). Catalysed by S-adenosylmethionine synthetase: DND132_3207.
  Chorismate <=> Prephenate (R01715, EC 5.4.99.5). Catalysed by chorismate mutase / prephenate dehydratase: DND132_3201.
  Prephenate <=> Phenylpyruvate. Prephenate <=> Phenylpyruvate + H2O + CO2 (R01373, EC 4.2.1.51, 4.2.1.91). Catalysed by cyclohexadienyl dehydratase: DND132_2219; chorismate mutase / prephenate dehydratase: DND132_3201.
  Phenylpyruvate <=> L-Phenylalanine. L-Phenylalanine + 2-Oxoglutarate <=> Phenylpyruvate + L-Glutamate (R00694, EC 2.6.1.1, 2.6.1.9). Catalysed by histidinol-phosphate aminotransferase: DND132_2658, DND132_3132; aspartate aminotransferase: DND132_1729.
  L-Arogenate <=> L-Phenylalanine. L-Arogenate <=> L-Phenylalanine + H2O + CO2 (R00691, EC 4.2.1.51, 4.2.1.91). Catalysed by cyclohexadienyl dehydratase: DND132_2219; chorismate mutase / prephenate dehydratase: DND132_3201.
  trans,trans-Farnesyl diphosphate <=> di-trans,poly-cis-Undecaprenyl diphosphate. trans,trans-Farnesyl diphosphate + 8 Isopentenyl diphosphate <=> di-trans,poly-cis-Undecaprenyl diphosphate + 8 Diphosphate (R06447, EC 2.5.1.31). Catalysed by undecaprenyl diphosphate synthase: DND132_0008.
  trans,trans-Farnesyl diphosphate <=> all-trans-Octaprenyl diphosphate. trans,trans-Farnesyl diphosphate + 5 Isopentenyl diphosphate <=> all-trans-Octaprenyl diphosphate + 5 Diphosphate (R09248, EC 2.5.1.90). Catalysed by octaprenyl-diphosphate synthase: DND132_1763.
  S-Farnesyl protein <=> Protein C-terminal S-farnesyl-L-cysteine. S-Farnesyl protein + H2O <=> Protein C-terminal S-farnesyl-L-cysteine + Peptide (R09845, EC 3.4.24.84). Catalysed by STE24 endopeptidase: DND132_3211.
